Path2Models BMID000000140264: Peptidoglycan biosynthesis
Organism: Escherichia coli O1:K1 / APEC
14 reactions and 11 genes.
The model assigns no subsystems; reactions are grouped by the KEGG pathway of their KEGG reaction, so a group may be only a fragment of its pathway. Arrows are two-way because the pipeline did not curate directions.

- H(+) + UDP-N-acetylmuramoyl-L-alanyl-D-glutamyl-6-carboxy-L-lysyl-D-alanyl-D-alanine + ADP + phosphate <=> UDP-N-acetylmuramoyl-L-alanyl-D-gamma-glutamyl-meso-2,6-diaminoheptanedioate(4-) + ATP + D-alanyl-D-alanine in the intracellular. UDP-N-acetylmuramoyl-L-alanyl-D-glutamyl-meso-2,6-diaminoheptanedioate:D-alanyl-D-alanine ligase(ADP-forming) (EC 6.3.2.10, 6.3.2.15), encoded by APECO1_1900. KEGG R04617.
- H(+) + D-alanyl-D-alanine + ADP + phosphate <=> 2 D-alanine zwitterion + ATP in the intracellular. D-alanine:D-alanine ligase (ADP-forming) (EC 6.3.2.4), encoded by APECO1_1627 or APECO1_1894. KEGG R01150.
- H(+) + ADP + UDP-N-acetyl-alpha-D-muramoyl-L-alanyl-gamma-D-glutamyl-L-lysyl-D-alanyl-D-alanine + phosphate <=> ATP + D-alanyl-D-alanine + UDP-N-acetylmuramoyl-L-alanyl-D-gamma-glutamyl-L-lysine(3-) in the intracellular. UDP-N-acetylmuramoyl-L-alanyl-D-glutamyl-L-lysine:alanyl-D-alanine ligase (ADP-forming) (EC 6.3.2.10), encoded by APECO1_1900. KEGG R04573.
- H(+) + UDP-N-acetylmuramoyl-L-alanyl-D-gamma-glutamyl-meso-2,6-diaminoheptanedioate(4-) + ADP + phosphate <=> ATP + meso-2,6-diaminopimelic acid dizwitterion + UDP-N-acetylmuramoyl-L-alanyl-D-glutamate(4-) in the intracellular. UDP-N-acetylmuramoyl-L-alanyl-D-glutamate:(L)-meso-2,6-diaminoheptanedioate gamma-ligase (ADP-forming) (EC 6.3.2.13), encoded by APECO1_1901. KEGG R02788.
- H(+) + ADP + phosphate + UDP-N-acetylmuramoyl-L-alanyl-D-glutamate(4-) <=> UDP-N-acetylmuramoyl-L-alaninate(3-) + ATP + D-glutamate in the intracellular. UDP-N-acetylmuramoyl-L-alanine:D-glutamate ligase(ADP-forming) (EC 6.3.2.9), encoded by APECO1_1898. KEGG R02783.
- H(+) + UDP-N-acetylmuramoyl-L-alaninate(3-) + ADP + phosphate <=> ATP + L-alanine zwitterion + UDP-N-acetyl-alpha-D-muramate in the intracellular. UDP-N-acetylmuramate:L-alanine ligase (ADP-forming) (EC 6.3.2.8), encoded by APECO1_1895. KEGG R03193.
- H(+) + NADH(2-) + UDP-N-acetyl-3-O-(1-carboxylatovinyl)-alpha-D-glucosamine <=> UDP-N-acetyl-alpha-D-muramate + NAD(+) in the intracellular. UDP-N-acetylmuramate:NADP+ oxidoreductase (EC 1.1.1.158), encoded by APECO1_2495. KEGG R03191.
- H(+) + UDP-N-acetyl-3-O-(1-carboxylatovinyl)-alpha-D-glucosamine + NADPH <=> NADP(+) + UDP-N-acetyl-alpha-D-muramate in the intracellular. UDP-N-acetylmuramate:NADP+ oxidoreductase (EC 1.1.1.158), encoded by APECO1_2495. KEGG R03192.
- H2O + Undecaprenyl diphosphate <=> H(+) + ditrans,octacis-undecaprenyl phosphate + phosphate in the intracellular. undecaprenyl-diphosphate phosphohydrolase (EC 3.6.1.27), encoded by APECO1_3357. KEGG R05627.
- undecaprenyldiphosphonato-N-acetylmuramoyl-L-alanyl-D-gamma-glutamyl-L-lysyl-D-alanyl-D-alanine + UMP(2-) <=> UDP-N-acetyl-alpha-D-muramoyl-L-alanyl-gamma-D-glutamyl-L-lysyl-D-alanyl-D-alanine + ditrans,octacis-undecaprenyl phosphate in the intracellular. UDPMurAc(oyl-L-Ala-D-gamma-Glu-L-Lys-D-Ala-D-Ala):undecaprenyl-phosphate phospho-N-acetylmuramoyl-pentapeptide-transferase (EC 2.7.8.13), encoded by APECO1_1899. KEGG R05629.
- UDP-N-acetylmuramoyl-L-alanyl-D-glutamyl-6-carboxy-L-lysyl-D-alanyl-D-alanine + ditrans,octacis-undecaprenyl phosphate <=> N-acetylmuramoyl-L-alanyl-D-glutamyl-meso-2,6-diaminopimelyl-D-alanyl-D-alanine-diphosphoundecaprenol + UMP(2-) in the intracellular. UDP-N-acetylmuramoyl-L-alanyl-gamma-D-glutamyl-meso-2,6-diaminopimeloyl-D-alanyl-D-alanine:undecaprenyl-phosphate phospho-N-acetylmuramoyl-pentapeptide-transferase (EC 2.7.8.13), encoded by APECO1_1899. KEGG R05630.
- H(+) + N-acetylmuramoyl-L-alanyl-D-glutamyl-meso-2,6-diaminopimelyl-D-alanyl-D-alanine-diphosphoundecaprenyl-N-acetylglucosamine + UDP <=> N-acetylmuramoyl-L-alanyl-D-glutamyl-meso-2,6-diaminopimelyl-D-alanyl-D-alanine-diphosphoundecaprenol + UDP-N-acetyl-alpha-D-glucosamine(2-) in the intracellular. UDP-N-acetyl-D-glucosamine:undecaprenyl-diphospho-N-acetylmuramoyl-L-alanyl-gamma-D-glutamyl-meso-2,6-diaminopimeloyl-D-alanyl-D-alanine 4-beta-N-acetylglucosaminlytransferase (EC 2.4.1.227), encoded by APECO1_1896. KEGG R05032, R06174.
- UDP-N-acetyl-alpha-D-glucosamine(2-) + phosphoenolpyruvate <=> UDP-N-acetyl-3-O-(1-carboxylatovinyl)-alpha-D-glucosamine + phosphate in the intracellular. Phosphoenolpyruvate:UDP-N-acetyl-D-glucosamine 1-carboxyvinyl-transferase (EC 2.5.1.7), encoded by APECO1_3245. KEGG R00660.
- H(+) + undecaprenyldiphosphonato-N-acetyl-(N-acetylglucosaminyl)muramoyl-L-alanyl-gamma-D-glutamyl-L-lysyl-D-alanyl-D-alanine + UDP <=> undecaprenyldiphosphonato-N-acetylmuramoyl-L-alanyl-D-gamma-glutamyl-L-lysyl-D-alanyl-D-alanine + UDP-N-acetyl-alpha-D-glucosamine(2-) in the intracellular. UDP-N-acetyl-D-glucosamine:N-acetyl-alpha-D-muramyl(oyl-L-Ala-gamma-D-Glu-L-Lys-D-Ala-D-Ala)-diphosphoundecaprenol 4-beta-N-acetylglucosaminlytransferase (EC 2.4.1.227), encoded by APECO1_1896. KEGG R05662, R06173.

Genes: APECO1_1900, APECO1_1901, APECO1_1895, APECO1_1898, APECO1_1627, APECO1_1894, APECO1_3245, APECO1_2495, APECO1_3357, APECO1_1896, APECO1_1899